formaldehyde oxidation I in an organism or community that the file does not name
Subsystem of BO (cumbof/muODE), a genome-scale metabolic model of an organism or community that the file does not name. It holds 9 reactions and 6 genes.

reaction | equation | compartment | EC | gene rule | PMID
D-glucose-6-phosphate aldose-ketose-isomerase | D-glucose-6-phosphate <=> D-fructose-6-phosphate | cytosol | 5.3.1.9 | CP012938_1_2152 or CP012938_1_3254 or CP012938_1_4280 | -
beta-D-Glucose 6-phosphate ketol-isomerase | beta-D-Glucose 6-phosphate <=> D-fructose-6-phosphate | cytosol | 5.3.1.9 | CP012938_1_2152 or CP012938_1_3254 or CP012938_1_4280 | -
D-glucose-6-phosphate:NADP+ 1-oxidoreductase | NADP + D-glucose-6-phosphate <=> H+ + NADPH + 6-phospho-D-glucono-1-5-lactone | cytosol | 1.1.1.49 | CP012938_1_354 | -
6-Phospho-D-glucono-1,5-lactone lactonohydrolase | H2O + 6-phospho-D-glucono-1-5-lactone => H+ + 6-Phospho-D-gluconate | cytosol | 3.1.1.31 | CP012938_1_4568 | -
rxn11040 | NAD + 6-Phospho-D-gluconate => CO2 + NADH + D-Ribulose5-phosphate | cytosol | 1.1.1.44 | CP012938_1_353 | -
beta-D-Glucose-6-phosphate:NADP+ 1-oxoreductase | NADP + beta-D-Glucose 6-phosphate <=> H+ + NADPH + 6-phospho-D-glucono-1-5-lactone | cytosol | 1.1.1.49 | CP012938_1_354 | -
D-glucose-6-phosphate:NADP+ 1-oxidoreductase | NADP + 6-O-phosphonato-alpha-D-glucopyranose <=> H+ + NADPH + 6-phospho-D-glucono-1-5-lactone | cytosol | 1.1.1.49 | CP012938_1_354 | -
alpha-D-Glucose 6-phosphate ketol-isomerase | D-glucose-6-phosphate <=> beta-D-Glucose 6-phosphate | cytosol | 5.3.1.9 | CP012938_1_2152 or CP012938_1_3254 or CP012938_1_4280 | -
alpha-D-Glucose 6-phosphate ketol-isomerase | 6-O-phosphonato-alpha-D-glucopyranose <=> 6-O-phosphonato-beta-D-fructofuranose | cytosol | 5.3.1.9 | CP012938_1_2152 or CP012938_1_3254 or CP012938_1_4280 | -

Genes: CP012938_1_2152, CP012938_1_3254, CP012938_1_4280, CP012938_1_354, CP012938_1_4568, CP012938_1_353